ATP-driven transport in Escherichia coli str. K-12 substr. MG1655
Subsystem of Reed2003 - Genome-scale metabolic network of Escherichia coli (iJR904) (BioSystemsUM/MEWpy), a genome-scale metabolic model of Escherichia coli str. K-12 substr. MG1655. It holds 4 reactions and 13 genes.
The model file names no subsystems; reactions are grouped by the subsystem or pathway that their identifiers have in BiGG, VMH, KEGG or MetaCyc, so a group may be only a fragment of its pathway.

1. L-arginine transport via ABC system, EC 3.6.3.21
   L-Arginine [extraorganism] + ATP [cytosol] + H2O [cytosol] → ADP [cytosol] + L-Arginine [cytosol] + H+ [cytosol] + Phosphate [cytosol]
   Genes: (argT [b2310] and hisM [b2307] and hisQ [b2308] and hisP [b2306]) or (artJ [b0860] and artM [b0861] and artP [b0864] and artQ [b0862])

2. L-asparagine transport via ABC system
   L-Asparagine [extraorganism] + ATP [cytosol] + H2O [cytosol] → ADP [cytosol] + L-Asparagine [cytosol] + H+ [cytosol] + Phosphate [cytosol]

3. L-lysine transport via ABC system, EC 3.6.3.21
   ATP [cytosol] + H2O [cytosol] + L-Lysine [extraorganism] → ADP [cytosol] + H+ [cytosol] + L-Lysine [cytosol] + Phosphate [cytosol]
   Genes: argT [b2310] and hisM [b2307] and hisQ [b2308] and hisP [b2306]

4. L-threonine transport via ABC system
   ATP [cytosol] + H2O [cytosol] + L-Threonine [extraorganism] → ADP [cytosol] + H+ [cytosol] + Phosphate [cytosol] + L-Threonine [cytosol]
   Genes: livG [b3455] and livH [b3457] and livJ [b3460] and livF [b3454] and livM [b3456]